EMBL GEMs Campylobacter hominis ATCC BAA 381: 4 hydroxyphenylacetate catabolism
Organism: Campylobacter hominis ATCC BAA 381
4 reactions and 1 gene.
The model file names no subsystems; reactions are grouped by the subsystem or pathway that their identifiers have in BiGG, VMH, KEGG or MetaCyc, so a group may be only a fragment of its pathway.

- Flavin adenine dinucleotide reduced + O2 + 4-Hydroxyphenylacetate => Flavin adenine dinucleotide oxidized + H2O + 3-4-Dihydroxyphenylacetate in the cytosol. 4 hydroxyphenylacetate 3 monooxygenase FADH2 (EC 1.14.14.9), no gene assigned.
- O2 + 3-4-Dihydroxyphenylacetate => H+ + 2-Hydroxy-5-carboxymethylmuconate-Semialdehyde in the cytosol. 3 4 dihydroxyphenylacetate 2 3 dioxygenase (EC 1.13.11.15), no gene assigned.
- 5-Carboxymethyl-2-hydroxymuconate => 5-Carboxy-2-oxohept-3-enedioate in the cytosol. 5 carboxymethyl 2 hydroxymuconate delta isomerase (EC 5.3.3.10), no gene assigned.
- H+ + 5-Carboxy-2-oxohept-3-enedioate => CO2 + 2-Hydroxyhepta-2-4-dienedioate in the cytosol. 5 carboxy 2 oxohept 3 enedioate decarboxylation, encoded by WP_012108708.1.